341220.0 (lanl/friendlyNets): Glycerolipid metabolism
Organism: Lactonifactor longoviformis
4 reactions and 17 genes.
The model file names no subsystems; reactions are grouped by the subsystem or pathway that their identifiers have in BiGG, VMH, KEGG or MetaCyc, so a group may be only a fragment of its pathway.

reaction | equation | compartment | EC | gene rule | PMID
glycerol:NAD+ 2-oxidoreductase | NAD + Glycerol <-> Glycerone + NADH + H+ | cytosol | 1.1.1.6 | WP_103711038.1 | -
ATP:glycerol 3-phosphotransferase | ATP + Glycerol -> ADP + H+ + Glycerol-3-phosphate | cytosol | 2.7.1.30 | WP_072851609.1 | -
Glycerol:NAD+ oxidoreductase | NAD + Glycerol <-> NADH + H+ + D-Glyceraldehyde | cytosol | 1.1.1.-, 1.1.1.1, 1.1.1.21 | WP_103711191.1 or WP_072854785.1 or WP_146048442.1 or WP_072854133.1 or WP_072853982.1 or WP_072854279.1 or WP_072849517.1 or WP_072851495.1 or WP_072849469.1 | -
D-Glyceraldehyde:NAD+ oxidoreductase | H2O + NAD + D-Glyceraldehyde -> NADH + 2 H+ + Glycerate | cytosol | 1.2.1.3 | WP_072851444.1 or WP_072853428.1 or WP_072854140.1 or WP_072848690.1 or WP_072850354.1 or WP_072853968.1 | -

Genes: WP_103711038.1, WP_072851609.1, WP_103711191.1, WP_072854785.1, WP_146048442.1, WP_072854133.1, WP_072853982.1, WP_072854279.1, WP_072849517.1, WP_072851495.1, WP_072849469.1, WP_072851444.1, WP_072853428.1, WP_072854140.1, WP_072848690.1, WP_072850354.1, WP_072853968.1